# De Novo Triacylglycerol Biosynthesis TG(14:1(9Z)/14:1(9Z)/22:5(4Z,7Z,10Z,13Z,16Z)) (SMP0020792, PW021667)

Organism: Homo sapiens
Category: Metabolic

## Summary
A triglyceride (TG, triacylglycerol, TAG, or triacylglyceride) is an ester derived from glycerol and three fatty acids. Triglycerides are the main constituents of body fat in humans and other animals, as well as vegetable fat. They are also present in the blood to enable the bidirectional transference of adipose fat and blood glucose from the liver, and are a major component of human skin oils. (Wikipedia) De novo biosynthesis of triglycerides is also known as the phosphatidic acid pathway, and it is mainly associated with the liver and adipose tissue. All membrane-localized enzymes are coloured dark green in the image. First, dihydroxyacetone phosphate (or glycerone phosphate) from glycolysis is used by the cytosolic enzyme glycerol-3-phosphate dehydrogenase [NAD(+)] to synthesize sn-glycerol 3-phosphate. Second, the mitochondrial outer membrane enzyme glycerol-3-phosphate acyltransferase esterifies an acyl-group to the sn-1 position of sn-glycerol 3-phosphate to form 1-acyl-sn-glycerol 3-phosphate (lysophosphatidic acid or LPA). The next three steps are localized to the endoplasmic reticulum membrane. The enzyme 1-acyl-sn-glycerol-3-phosphate acyltransferase converts LPA into phosphatidic acid (1,2-diacyl-sn-glycerol 3-phosphate) by esterifying an acyl-group to the sn-2 position of the glycerol backbone. Next, magnesium-dependent phosphatidate phosphatase catalyzes the conversion of phosphatidic acid into diacylglycerol. Last, the enzyme diacylglycerol O-acyltransferase synthesizes triacylglycerol from diacylglycerol and a fatty acyl-CoA.

## Steps
1. NADH + Dihydroxyacetone phosphate + Hydrogen Ion => NAD + Glycerol 3-phosphate; catalysed by Glycerol-3-phosphate dehydrogenase [NAD(+)], cytoplasmic (GPD1)
2. Myristoleoyl-CoA + Glycerol 3-phosphate => Coenzyme A + LPA(14:1(9Z)/0:0); catalysed by Glycerol-3-phosphate acyltransferase 1, mitochondrial (GPAM)
3. Myristoleoyl-CoA + LPA(14:1(9Z)/0:0) => Coenzyme A + PA(14:1(9Z)/14:1(9Z)); catalysed by 1-acyl-sn-glycerol-3-phosphate acyltransferase alpha (AGPAT1)
4. Water + PA(14:1(9Z)/14:1(9Z)) => DG(14:1(9Z)/14:1(9Z)/0:0) + Phosphate; catalysed by Phosphatidate phosphatase LPIN1 (LPIN1)
5. Osbondoyl-CoA + DG(14:1(9Z)/14:1(9Z)/0:0) => Coenzyme A + TG(14:1(9Z)/14:1(9Z)/22:5(4Z,7Z,10Z,13Z,16Z)); catalysed by Diacylglycerol O-acyltransferase 1 (DGAT1)

## Linked pathways
Glycolysis via Dihydroxyacetone phosphate

## Proteins
Glycerol-3-phosphate acyltransferase 1, mitochondrial (GPAM, Q9HCL2); Glycerol-3-phosphate dehydrogenase [NAD(+)], cytoplasmic (GPD1, P21695); 1-acyl-sn-glycerol-3-phosphate acyltransferase alpha (AGPAT1, Q99943); Diacylglycerol O-acyltransferase 1 (DGAT1, O75907); Phosphatidate phosphatase LPIN1 (LPIN1, Q14693)

## Metabolites
Coenzyme A; DG(14:1(9Z)/14:1(9Z)/0:0); Dihydroxyacetone phosphate; Glycerol 3-phosphate; Hydrogen Ion; LPA(14:1(9Z)/0:0); Myristoleoyl-CoA; NAD; NADH; Osbondoyl-CoA; PA(14:1(9Z)/14:1(9Z)); Phosphate; TG(14:1(9Z)/14:1(9Z)/22:5(4Z,7Z,10Z,13Z,16Z)); Water

## References
PMID 18238778, PMID 21873652, PMID 16214399, PMID 8944226, PMID 24549054, PMID 7772607, PMID 14702039, PMID 17974005